KBase model GCF_001572725.1: Reactions with no subsystem (part 1 of 2)
Organism: Serratia rubidaea
221 reactions and 224 genes.

1. FACOAL160(ISO), EC 6.2.1.3
   ATP + CoA + fa6 -> PPi + AMP + fa6coa  (cytosol)
   Genes: AXX16_RS10050 and AXX16_RS21725 and AXX16_RS13005

2. isohexadecanoyl-1-acylglycerol-3-phosphate O-acyltransferase, EC 2.3.1.51
   fa6coa + 1-isohexadecanoyl-sn-glycerol 3-phosphate -> CoA + H+ + 1,2-diisohexadecanoyl-sn-glycerol 3-phosphate  (cytosol)
   Genes: AXX16_RS05720

3. isohexadecanoyl-phosphatidate cytidylyltransferase, EC 2.7.7.41
   CTP + 1,2-diisohexadecanoyl-sn-glycerol 3-phosphate <-> PPi + H+ + CDP-1,2-diisohexadecanoylglycerol  (cytosol)
   Genes: AXX16_RS07685

4. isohexadecanoyl-CDPdiacylglycerol-serine O-phosphatidyltransferase, EC 2.7.8.8
   L-Serine + CDP-1,2-diisohexadecanoylglycerol -> CMP + 2 H+ + Diisohexadecanoylphosphatidylserine  (cytosol)
   Genes: AXX16_RS07875

5. isohexadecanoyl-phosphatidylserine decarboxylase, EC 4.1.1.65
   2 H+ + Diisohexadecanoylphosphatidylserine <-> CO2 + Diisohexadecanoylphosphatidylethanolamine  (cytosol)
   Genes: AXX16_RS01040

6. isohexadecanoyl-CDPdiacylglycerol:sn-glycerol-3-phosphate 3-phosphatidyltransferase, EC 2.7.8.5
   Glycerol-3-phosphate + CDP-1,2-diisohexadecanoylglycerol <-> CMP + Diisohexadecanoylphosphatidylglycerophosphate  (cytosol)
   Genes: AXX16_RS16670

7. isohexadecanoyl-Phosphatidylglycerophosphate phosphohydrolase, EC 3.1.3.27
   H2O + Diisohexadecanoylphosphatidylglycerophosphate -> Phosphate + H+ + Diisohexadecanoylphosphatidylglycerol  (cytosol)
   Genes: AXX16_RS20280 or AXX16_RS13495

8. isohexadecanoyl-cardiolipin synthase
   2 Diisohexadecanoylphosphatidylglycerol <-> Glycerol + Isohexadecanoylcardiolipin (B. subtilis)  (cytosol)
   Genes: AXX16_RS13320

9. stearoyl-cardiolipin synthase
   2 Phosphatidylglycerol dioctadecanoyl <-> Glycerol + Stearoylcardiolipin (B. subtilis)  (cytosol)
   Genes: AXX16_RS13320

10. isoheptadecanoyl-cardiolipin synthase
   2 Diisoheptadecanoylphosphatidylglycerol <-> Glycerol + Isoheptadecanoylcardiolipin (B. subtilis)  (cytosol)
   Genes: AXX16_RS13320

11. anteisoheptadecanoyl-cardiolipin synthase
   2 Dianteisoheptadecanoylphosphatidylglycerol <-> Glycerol + Anteisoheptadecanoylcardiolipin (B. subtilis)  (cytosol)
   Genes: AXX16_RS13320

12. myristoyl-cardiolipin synthase
   2 Phosphatidylglycerol ditetradecanoyl <-> Glycerol + Myristoylcardiolipin (B. subtilis)  (cytosol)
   Genes: AXX16_RS13320

13. isopentadecanoyl-cardiolipin synthase
   2 Diisopentadecanoylphosphatidylglycerol <-> Glycerol + Isopentadecanoylcardiolipin (B. subtilis)  (cytosol)
   Genes: AXX16_RS13320

14. palmitoyl-cardiolipin synthase
   2 Phosphatidylglycerol dihexadecanoyl <-> Glycerol + Palmitoylcardiolipin (B. subtilis)  (cytosol)
   Genes: AXX16_RS13320

15. isotetradecanoyl-cardiolipin synthase
   2 Diisotetradecanoylphosphatidylglycerol <-> Glycerol + Isotetradecanoylcardiolipin (B. subtilis)  (cytosol)
   Genes: AXX16_RS13320

16. anteisopentadecanoyl-cardiolipin synthase
   2 Dianteisopentadecanoylphosphatidylglycerol <-> Glycerol + Anteisopentadecanoylcardiolipin (B. subtilis)  (cytosol)
   Genes: AXX16_RS13320

17. GramNegativeBiomass auto biomass
   35.5403 H2O + 40.1102 ATP + 0.00309647 NAD + 0.00309647 NADP + 0.00309647 CoA + 0.00309647 FAD + 0.00309647 Pyridoxal phosphate + 0.00309647 S-Adenosyl-L-methionine + 0.219088 L-Glutamate + 0.00309647 Heme + 0.00309647 Mn2+ + 0.50987 Glycine + 0.00309647 Zn2+ + 0.427934 L-Alanine + 0.135407 GTP + 0.285438 L-Lysine + 0.200831 L-Aspartate + 0.00309647 GSH + 0.00309647 Sulfate + 0.246697 L-Arginine + 0.0841036 CTP + 0.219088 L-Glutamine + 0.179456 L-Serine + 0.00309647 TPP + 0.00309647 Cu2+ + 0.127801 L-Methionine + 0.0908319 UTP + 0.00309647 Ca2+ + 0.0472019 L-Tryptophan + 0.154519 L-Phenylalanine + 0.120677 L-Tyrosine + 0.0761465 L-Cysteine + 0.00309647 Tetrahydrofolate + 0.00309647 Cl- + 0.375389 L-Leucine + 0.0130716 dATP + 0.00309647 Putrescine + 0.0792636 L-Histidine + 0.184355 L-Proline + 0.200831 L-Asparagine + 0.00309647 Co2+ + 0.352233 L-Valine + 0.211073 L-Threonine + 0.00309647 Calomide + 0.00309647 10-Formyltetrahydrofolate + 0.00309647 K+ + 0.00309647 Riboflavin + 0.0189667 dGTP + 0.00309647 Mg + 0.00309647 Spermidine + 0.241799 L-Isoleucine + 0.00309647 5-Methyltetrahydrofolate + 0.0189667 dCTP + 0.0130716 TTP + 0.00309647 Siroheme + 0.0250106 Bactoprenyl diphosphate + 0.00309647 Fe2+ + 0.00309647 fe3 + 0.00309647 ACP + 0.00309647 2-Demethylmenaquinone 8 + 0.0250106 core oligosaccharide lipid A + 0.00309647 Menaquinone 8 + 0.010648 phosphatidylethanolamine dioctadecanoyl + 0.010648 Phosphatidylglycerol dioctadecanoyl + 0.00309647 Ubiquinone-8 + 0.0250106 Peptidoglycan polymer (n subunits) + 0.010648 Diisoheptadecanoylphosphatidylethanolamine + 0.010648 Dianteisoheptadecanoylphosphatidylethanolamine + 0.010648 Diisoheptadecanoylphosphatidylglycerol + 0.010648 Dianteisoheptadecanoylphosphatidylglycerol + 0.010648 Stearoylcardiolipin (B. subtilis) + 0.010648 Isoheptadecanoylcardiolipin (B. subtilis) + 0.010648 Anteisoheptadecanoylcardiolipin (B. subtilis) + Protein biosynthesis + DNA replication + RNA transcription -> 40 ADP + 39.9969 Phosphate + 0.484595 PPi + 40 H+ + 0.00309647 Dimethylbenzimidazole + 0.00309647 Cobinamide + Biomass + 0.00309647 apo-ACP + 0.0250106 Peptidoglycan polymer (n-1 subunits)  (cytosol)

18. Teichoic acid (glucose substituted) export, EC 3.6.3.40
   Prenol-45n teichoic acid-glucose substituted + Peptidoglycan polymer (n-1 subunits) <-> H+ + Undecaprenylphosphate + glycerol teichoic acid (n=45), linked, glucose substituted  (cytosol)
   Genes: AXX16_RS17710

19. Teichoic acid (unsubstituted) export, EC 3.6.3.40
   Prenol-45n teichoic acid + Peptidoglycan polymer (n-1 subunits) <-> H+ + Undecaprenylphosphate + glycerol teichoic acid (n=45), linked, unsubstituted  (cytosol)
   Genes: AXX16_RS17710

20. Teichoic acid (D-alanine substituted) export, EC 3.6.3.40
   Prenol-45n teichoic acid-alanine substituted + Peptidoglycan polymer (n-1 subunits) <-> H+ + Undecaprenylphosphate + glycerol teichoic acid (n=45), linked, D-ala substituted  (cytosol)
   Genes: AXX16_RS17710

21. Peptidoglycan subunit synthesis
   Undecaprenyl-diphospho-N-acetylmuramoyl--N-acetylglucosamine-L-ala-D-glu-meso-2-6-diaminopimeloyl-D-ala-D-ala + Peptidoglycan polymer (n-1 subunits) <-> Bactoprenyl diphosphate + Peptidoglycan polymer (n subunits)  (cytosol)
   Genes: AXX16_RS03955 and AXX16_RS06845

22. isohexadecanoyl-Diacylglycerol kinase, EC 2.7.1.107
   ATP + 1,2-Diisohexadecanoyl-sn-glycerol <-> ADP + 1,2-diisohexadecanoyl-sn-glycerol 3-phosphate  (cytosol)
   Genes: AXX16_RS04685

23. isohexadecanoyl-glycerol-3-phosphate O-acyltransferase, EC 2.3.1.15
   Glycerol-3-phosphate + fa6coa -> CoA + 1-isohexadecanoyl-sn-glycerol 3-phosphate  (cytosol)
   Genes: AXX16_RS04680 or (AXX16_RS16420 and AXX16_RS05580)

24. 14-methyl-pentadecanoyl-ACP:[acyl-carrier-protein] transferase, EC 2.3.1.0
   CoA + 2 H+ + 14-methyl-pentadecanoyl-ACP <-> fa6coa + ACP  (cytosol)
   Genes: AXX16_RS06690 and AXX16_RS10020 and AXX16_RS16410 and AXX16_RS14430

25. [Acyl-carrier-protein] acetyltransferase
   CoA + Myristoyl-ACP <-> Myristoyl-CoA + ACP  (cytosol)
   Genes: AXX16_RS06690 and AXX16_RS10020 and AXX16_RS16410 and AXX16_RS14430

26. myristoyl-glycerol-3-phosphate O-acyltransferase, EC 2.3.1.15
   Glycerol-3-phosphate + Myristoyl-CoA -> CoA + 1-tetradecanoyl-sn-glycerol 3-phosphate  (cytosol)
   Genes: AXX16_RS04680 or (AXX16_RS16420 and AXX16_RS05580)

27. myristoyl-1-acylglycerol-3-phosphate O-acyltransferase, EC 2.3.1.51
   H+ + Myristoyl-CoA + 1-tetradecanoyl-sn-glycerol 3-phosphate -> CoA + 1,2-ditetradecanoyl-sn-glycerol 3-phosphate  (cytosol)
   Genes: AXX16_RS05720

28. stearyl-ACP:[acyl-carrier-protein] transferase, EC 2.3.1.3
   CoA + H+ + Octodecanoyl-ACP <-> strcoa + ACP  (cytosol)
   Genes: AXX16_RS06690 and AXX16_RS10020 and AXX16_RS16410 and AXX16_RS14430

29. stearoyl-1-acylglycerol-3-phosphate O-acyltransferase, EC 2.3.1.51
   H+ + strcoa + 1-octadecanoyl-sn-glycerol 3-phosphate -> CoA + 1,2-dioctadecanoyl-sn-glycerol 3-phosphate  (cytosol)
   Genes: AXX16_RS05720

30. 13-methyl-tetra-decanoyl-ACP:[acyl-carrier-protein] transferase, EC 2.3.1.0
   CoA + 2 H+ + 13-methyl-tetra-decanoyl-ACP <-> fa3coa + ACP  (cytosol)
   Genes: AXX16_RS06690 and AXX16_RS10020 and AXX16_RS16410 and AXX16_RS14430

31. isopentadecanoyl-glycerol-3-phosphate O-acyltransferase, EC 2.3.1.15
   Glycerol-3-phosphate + fa3coa -> CoA + 1-isopentadecanoyl-sn-glycerol 3-phosphate  (cytosol)
   Genes: AXX16_RS04680 or (AXX16_RS16420 and AXX16_RS05580)

32. isopentadecanoyl-1-acylglycerol-3-phosphate O-acyltransferase, EC 2.3.1.51
   fa3coa + 1-isopentadecanoyl-sn-glycerol 3-phosphate -> CoA + H+ + 1,2-diisopentadecanoyl-sn-glycerol 3-phosphate  (cytosol)
   Genes: AXX16_RS05720

33. isopentadecanoyl-Diacylglycerol kinase, EC 2.7.1.107
   ATP + 1,2-Diisopentadecanoyl-sn-glycerol <-> ADP + 1,2-diisopentadecanoyl-sn-glycerol 3-phosphate  (cytosol)
   Genes: AXX16_RS04685

34. isopentadecanoyl-phosphatidate cytidylyltransferase, EC 2.7.7.41
   CTP + 1,2-diisopentadecanoyl-sn-glycerol 3-phosphate <-> PPi + H+ + CDP-1,2-diisopentadecanoylglycerol  (cytosol)
   Genes: AXX16_RS07685

35. isopentadecanoyl-CDPdiacylglycerol:sn-glycerol-3-phosphate 3-phosphatidyltransferase, EC 2.7.8.5
   Glycerol-3-phosphate + CDP-1,2-diisopentadecanoylglycerol <-> CMP + Diisopentadecanoylphosphatidylglycerophosphate  (cytosol)
   Genes: AXX16_RS16670

36. isopentadecanoyl-Phosphatidylglycerophosphate phosphohydrolase, EC 3.1.3.27
   H2O + Diisopentadecanoylphosphatidylglycerophosphate -> Phosphate + H+ + Diisopentadecanoylphosphatidylglycerol  (cytosol)
   Genes: AXX16_RS20280 or AXX16_RS13495

37. isopentadecanoyl-CDPdiacylglycerol-serine O-phosphatidyltransferase, EC 2.7.8.8
   L-Serine + CDP-1,2-diisopentadecanoylglycerol -> CMP + 2 H+ + Diisopentadecanoylphosphatidylserine  (cytosol)
   Genes: AXX16_RS07875

38. isopentadecanoyl-phosphatidylserine decarboxylase, EC 4.1.1.65
   2 H+ + Diisopentadecanoylphosphatidylserine <-> CO2 + Diisopentadecanoylphosphatidylethanolamine  (cytosol)
   Genes: AXX16_RS01040

39. 2-methylbutanoyl-CoA:[acyl-carrier-protein] transferase, EC 2.3.1.0
   2-Methylbutyryl-CoA + ACP <-> CoA + H+ + 2-methylbutyryl-ACP  (cytosol)
   Genes: AXX16_RS06690 and AXX16_RS10020 and AXX16_RS16410 and AXX16_RS14430

40. 4-methyl-3-oxo-hexanoyl-ACP:malonyl-[acyl-carrier-protein] C-acyltransferase (decarboxylating), EC 2.3.1.0
   Malonyl-acyl-carrierprotein- + 2-methylbutyryl-ACP -> CO2 + ACP + 4-methyl-3-oxo-hexanoyl-ACP  (cytosol)
   Genes: AXX16_RS16415 and AXX16_RS14480 and AXX16_RS16395 and AXX16_RS07290

41. 2-methylpropionyl-CoA:[acyl-carrier-protein] transferase, EC 2.3.1.0
   Isobutyryl-CoA + ACP <-> CoA + H+ + isobutyryl-ACP  (cytosol)
   Genes: AXX16_RS06690 and AXX16_RS10020 and AXX16_RS16410 and AXX16_RS14430

42. 2-methylpropionyl-ACP:malonyl-[acyl-carrier-protein] C-acyltransferase (decarboxylating), EC 2.3.1.0
   Malonyl-acyl-carrierprotein- + isobutyryl-ACP -> CO2 + ACP + 4-methyl-3-oxo-pentanoyl-ACP  (cytosol)
   Genes: AXX16_RS16415 and AXX16_RS14480 and AXX16_RS16395 and AXX16_RS07290

43. 14-methyl-hexa-decanoyl-ACP:[acyl-carrier-protein] transferase, EC 2.3.1.0
   CoA + 2 H+ + 14-methyl-hexa-decanoyl-ACP <-> fa12coa + ACP  (cytosol)
   Genes: AXX16_RS06690 and AXX16_RS10020 and AXX16_RS16410 and AXX16_RS14430

44. anteisoheptadecanoyl-1-acylglycerol-3-phosphate O-acyltransferase, EC 2.3.1.51
   fa12coa + 1-anteisoheptadecanoyl-sn-glycerol 3-phosphate -> CoA + H+ + 1,2-dianteisoheptadecanoyl-sn-glycerol 3-phosphate  (cytosol)
   Genes: AXX16_RS05720

45. anteisoheptadecanoyl-Diacylglycerol kinase, EC 2.7.1.107
   ATP + 1,2-Dianteisoheptadecanoyl-sn-glycerol <-> ADP + 1,2-dianteisoheptadecanoyl-sn-glycerol 3-phosphate  (cytosol)
   Genes: AXX16_RS04685

46. anteisoheptadecanoyl-phosphatidate cytidylyltransferase, EC 2.7.7.41
   CTP + 1,2-dianteisoheptadecanoyl-sn-glycerol 3-phosphate <-> PPi + H+ + CDP-1,2-dianteisoheptadecanoylglycerol  (cytosol)
   Genes: AXX16_RS07685

47. anteisoheptadecanoyl-CDPdiacylglycerol-serine O-phosphatidyltransferase, EC 2.7.8.8
   L-Serine + CDP-1,2-dianteisoheptadecanoylglycerol -> CMP + 2 H+ + Dianteisoheptadecanoylphosphatidylserine  (cytosol)
   Genes: AXX16_RS07875

48. anteisoheptadecanoyl-phosphatidylserine decarboxylase, EC 4.1.1.65
   2 H+ + Dianteisoheptadecanoylphosphatidylserine <-> CO2 + Dianteisoheptadecanoylphosphatidylethanolamine  (cytosol)
   Genes: AXX16_RS01040

49. anteisoheptadecanoyl-CDPdiacylglycerol:sn-glycerol-3-phosphate 3-phosphatidyltransferase, EC 2.7.8.5
   Glycerol-3-phosphate + CDP-1,2-dianteisoheptadecanoylglycerol <-> CMP + Dianteisoheptadecanoylphosphatidylglycerophosphate  (cytosol)
   Genes: AXX16_RS16670

50. anteisoheptadecanoyl-Phosphatidylglycerophosphate phosphohydrolase, EC 3.1.3.27
   H2O + Dianteisoheptadecanoylphosphatidylglycerophosphate -> Phosphate + H+ + Dianteisoheptadecanoylphosphatidylglycerol  (cytosol)
   Genes: AXX16_RS20280 or AXX16_RS13495

51. anteisoheptadecanoyl-glycerol-3-phosphate O-acyltransferase, EC 2.3.1.15
   Glycerol-3-phosphate + fa12coa -> CoA + 1-anteisoheptadecanoyl-sn-glycerol 3-phosphate  (cytosol)
   Genes: AXX16_RS04680 or (AXX16_RS16420 and AXX16_RS05580)

52. 12-methyl-tetra-decanoyl-ACP:[acyl-carrier-protein] transferase, EC 2.3.1.0
   CoA + 2 H+ + 12-methyl-tetra-decanoyl-ACP <-> fa4coa + ACP  (cytosol)
   Genes: AXX16_RS06690 and AXX16_RS10020 and AXX16_RS16410 and AXX16_RS14430

53. anteisopentadecanoyl-glycerol-3-phosphate O-acyltransferase, EC 2.3.1.15
   Glycerol-3-phosphate + fa4coa -> CoA + 1-anteisopentadecanoyl-sn-glycerol 3-phosphate  (cytosol)
   Genes: AXX16_RS04680 or (AXX16_RS16420 and AXX16_RS05580)

54. anteisopentadecanoyl-1-acylglycerol-3-phosphate O-acyltransferase, EC 2.3.1.51
   fa4coa + 1-anteisopentadecanoyl-sn-glycerol 3-phosphate -> CoA + H+ + 1,2-dianteisopentadecanoyl-sn-glycerol 3-phosphate  (cytosol)
   Genes: AXX16_RS05720

55. anteisopentadecanoyl-phosphatidate cytidylyltransferase, EC 2.7.7.41
   CTP + 1,2-dianteisopentadecanoyl-sn-glycerol 3-phosphate <-> PPi + H+ + CDP-1,2-dianteisopentadecanoylglycerol  (cytosol)
   Genes: AXX16_RS07685

56. anteisopentadecanoyl-CDPdiacylglycerol-serine O-phosphatidyltransferase, EC 2.7.8.8
   L-Serine + CDP-1,2-dianteisopentadecanoylglycerol -> CMP + 2 H+ + Dianteisopentadecanoylphosphatidylserine  (cytosol)
   Genes: AXX16_RS07875

57. anteisopentadecanoyl-phosphatidylserine decarboxylase, EC 4.1.1.65
   2 H+ + Dianteisopentadecanoylphosphatidylserine <-> CO2 + Dianteisopentadecanoylphosphatidylethanolamine  (cytosol)
   Genes: AXX16_RS01040

58. anteisopentadecanoyl-CDPdiacylglycerol:sn-glycerol-3-phosphate 3-phosphatidyltransferase, EC 2.7.8.5
   Glycerol-3-phosphate + CDP-1,2-dianteisopentadecanoylglycerol <-> CMP + Dianteisopentadecanoylphosphatidylglycerophosphate  (cytosol)
   Genes: AXX16_RS16670

59. anteisopentadecanoyl-Phosphatidylglycerophosphate phosphohydrolase, EC 3.1.3.27
   H2O + Dianteisopentadecanoylphosphatidylglycerophosphate -> Phosphate + H+ + Dianteisopentadecanoylphosphatidylglycerol  (cytosol)
   Genes: AXX16_RS20280 or AXX16_RS13495

60. anteisopentadecanoyl-Diacylglycerol kinase, EC 2.7.1.107
   ATP + 1,2-Dianteisopentadecanoyl-sn-glycerol <-> ADP + 1,2-dianteisopentadecanoyl-sn-glycerol 3-phosphate  (cytosol)
   Genes: AXX16_RS04685

61. 12-methyl-tridecanoyl-ACP:[acyl-carrier-protein] transferase, EC 2.3.1.0
   CoA + 2 H+ + 12-methyl-tridecanoyl-ACP <-> fa1coa + ACP  (cytosol)
   Genes: AXX16_RS06690 and AXX16_RS10020 and AXX16_RS16410 and AXX16_RS14430

62. isotetradecanoyl-1-acylglycerol-3-phosphate O-acyltransferase, EC 2.3.1.51
   fa1coa + 1-isotetradecanoyl-sn-glycerol 3-phosphate -> CoA + H+ + 1,2-diisotetradecanoyl-sn-glycerol 3-phosphate  (cytosol)
   Genes: AXX16_RS05720

63. isotetradecanoyl-phosphatidate cytidylyltransferase, EC 2.7.7.41
   CTP + 1,2-diisotetradecanoyl-sn-glycerol 3-phosphate <-> PPi + H+ + CDP-1,2-diisotetradecanoylglycerol  (cytosol)
   Genes: AXX16_RS07685

64. isotetradecanoyl-CDPdiacylglycerol-serine O-phosphatidyltransferase, EC 2.7.8.8
   L-Serine + CDP-1,2-diisotetradecanoylglycerol -> CMP + 2 H+ + Diisotetradecanoylphosphatidylserine  (cytosol)
   Genes: AXX16_RS07875

65. isotetradecanoyl-phosphatidylserine decarboxylase, EC 4.1.1.65
   2 H+ + Diisotetradecanoylphosphatidylserine <-> CO2 + Diisotetradecanoylphosphatidylethanolamine  (cytosol)
   Genes: AXX16_RS01040

66. isotetradecanoyl-CDPdiacylglycerol:sn-glycerol-3-phosphate 3-phosphatidyltransferase, EC 2.7.8.5
   Glycerol-3-phosphate + CDP-1,2-diisotetradecanoylglycerol <-> CMP + Diisotetradecanoylphosphatidylglycerophosphate  (cytosol)
   Genes: AXX16_RS16670

67. isotetradecanoyl-Phosphatidylglycerophosphate phosphohydrolase, EC 3.1.3.27
   H2O + Diisotetradecanoylphosphatidylglycerophosphate -> Phosphate + H+ + Diisotetradecanoylphosphatidylglycerol  (cytosol)
   Genes: AXX16_RS20280 or AXX16_RS13495

68. isotetradecanoyl-Diacylglycerol kinase, EC 2.7.1.107
   ATP + 1,2-Diisotetradecanoyl-sn-glycerol <-> ADP + 1,2-diisotetradecanoyl-sn-glycerol 3-phosphate  (cytosol)
   Genes: AXX16_RS04685

69. isotetradecanoyl-glycerol-3-phosphate O-acyltransferase, EC 2.3.1.15
   Glycerol-3-phosphate + fa1coa -> CoA + 1-isotetradecanoyl-sn-glycerol 3-phosphate  (cytosol)
   Genes: AXX16_RS04680 or (AXX16_RS16420 and AXX16_RS05580)

70. 15-methyl-hexa-decanoyl-ACP:[acyl-carrier-protein] transferase, EC 2.3.1.0
   CoA + 2 H+ + 15-methyl-hexa-decanoyl-ACP <-> fa11coa + ACP  (cytosol)
   Genes: AXX16_RS06690 and AXX16_RS10020 and AXX16_RS16410 and AXX16_RS14430

71. isoheptadecanoyl-glycerol-3-phosphate O-acyltransferase, EC 2.3.1.15
   Glycerol-3-phosphate + fa11coa -> CoA + 1-isoheptadecanoyl-sn-glycerol 3-phosphate  (cytosol)
   Genes: AXX16_RS04680 or (AXX16_RS16420 and AXX16_RS05580)

72. isoheptadecanoyl-1-acylglycerol-3-phosphate O-acyltransferase, EC 2.3.1.51
   fa11coa + 1-isoheptadecanoyl-sn-glycerol 3-phosphate -> CoA + H+ + 1,2-diisoheptadecanoyl-sn-glycerol 3-phosphate  (cytosol)
   Genes: AXX16_RS05720

73. isoheptadecanoyl-Diacylglycerol kinase, EC 2.7.1.107
   ATP + 1,2-Diisoheptadecanoyl-sn-glycerol <-> ADP + 1,2-diisoheptadecanoyl-sn-glycerol 3-phosphate  (cytosol)
   Genes: AXX16_RS04685

74. isoheptadecanoyl-phosphatidate cytidylyltransferase, EC 2.7.7.41
   CTP + 1,2-diisoheptadecanoyl-sn-glycerol 3-phosphate <-> PPi + H+ + CDP-1,2-diisoheptadecanoylglycerol  (cytosol)
   Genes: AXX16_RS07685

75. isoheptadecanoyl-CDPdiacylglycerol-serine O-phosphatidyltransferase, EC 2.7.8.8
   L-Serine + CDP-1,2-diisoheptadecanoylglycerol -> CMP + 2 H+ + Diisoheptadecanoylphosphatidylserine  (cytosol)
   Genes: AXX16_RS07875

76. isoheptadecanoyl-phosphatidylserine decarboxylase, EC 4.1.1.65
   2 H+ + Diisoheptadecanoylphosphatidylserine <-> CO2 + Diisoheptadecanoylphosphatidylethanolamine  (cytosol)
   Genes: AXX16_RS01040

77. isoheptadecanoyl-CDPdiacylglycerol:sn-glycerol-3-phosphate 3-phosphatidyltransferase, EC 2.7.8.5
   Glycerol-3-phosphate + CDP-1,2-diisoheptadecanoylglycerol <-> CMP + Diisoheptadecanoylphosphatidylglycerophosphate  (cytosol)
   Genes: AXX16_RS16670

78. isoheptadecanoyl-Phosphatidylglycerophosphate phosphohydrolase, EC 3.1.3.27
   H2O + Diisoheptadecanoylphosphatidylglycerophosphate -> Phosphate + H+ + Diisoheptadecanoylphosphatidylglycerol  (cytosol)
   Genes: AXX16_RS20280 or AXX16_RS13495

79. 3-methylbutanoyl-CoA:[acyl-carrier-protein] transferase, EC 2.3.1.0
   Isovaleryl-CoA + ACP <-> CoA + H+ + isovaleryl-ACP  (cytosol)
   Genes: AXX16_RS06690 and AXX16_RS10020 and AXX16_RS16410 and AXX16_RS14430

80. 3-methylbutanoyl-ACP:malonyl-[acyl-carrier-protein] C-acyltransferase (decarboxylating), EC 2.3.1.0
   Malonyl-acyl-carrierprotein- + isovaleryl-ACP -> CO2 + ACP + 5-methyl-3-oxo-hexanoyl-ACP  (cytosol)
   Genes: AXX16_RS16415 and AXX16_RS14480 and AXX16_RS16395 and AXX16_RS07290

81. 5-methyl-3-oxo-hexanoyl-ACP:NADP+ oxidoreductase, EC 1.1.1.0
   NADPH + H+ + 5-methyl-3-oxo-hexanoyl-ACP <-> NADP + 5-methyl-3-hydroxy-hexanoyl-ACP  (cytosol)
   Genes: AXX16_RS06965 and AXX16_RS16055 and AXX16_RS09075 and AXX16_RS07305 and AXX16_RS16405 and AXX16_RS13850 and AXX16_RS14105 and AXX16_RS13785 and AXX16_RS14500 and AXX16_RS08960 and AXX16_RS13945 and AXX16_RS22385 and AXX16_RS14770

82. 5-methyl-3-hydroxy-hexanoyl-ACP hydro-lyase, EC 4.2.1.0
   5-methyl-3-hydroxy-hexanoyl-ACP -> H2O + 5-methyl-trans-hex-2-enoyl-ACP  (cytosol)

83. 5-methyl-trans-hex-2-enoyl-ACP:NADP+ oxidoreductase (A-specific), EC 1.3.1.0
   NADPH + H+ + 5-methyl-trans-hex-2-enoyl-ACP -> NADP + 5-methyl-hexanoyl-ACP  (cytosol)

84. 5-methyl-hexanoyl-ACP:malonyl-[acyl-carrier-protein] C-acyltransferase (decarboxylating), EC 2.3.1.0
   Malonyl-acyl-carrierprotein- + 5-methyl-hexanoyl-ACP -> CO2 + ACP + 7-methyl-3-oxo-octanoyl-ACP  (cytosol)
   Genes: AXX16_RS16415 and AXX16_RS14480 and AXX16_RS16395 and AXX16_RS07290

85. 7-methyl-3-oxo-octanoyl-ACP:NADP+ oxidoreductase, EC 1.1.1.0
   NADPH + H+ + 7-methyl-3-oxo-octanoyl-ACP <-> NADP + 7-methyl-3-hydroxy-octanoyl-ACP  (cytosol)
   Genes: AXX16_RS16055 and AXX16_RS07305 and AXX16_RS09075 and AXX16_RS06965 and AXX16_RS16405 and AXX16_RS13850 and AXX16_RS14105 and AXX16_RS14500 and AXX16_RS13785 and AXX16_RS08960 and AXX16_RS13945 and AXX16_RS22385 and AXX16_RS14770

86. 7-methyl-3-hydroxy-octanoyl-ACP hydro-lyase, EC 4.2.1.0
   7-methyl-3-hydroxy-octanoyl-ACP -> H2O + 7-methyl-trans-oct-2-enoyl-ACP  (cytosol)

87. 7-methyl-trans-oct-2-enoyl-ACP:NADP+ oxidoreductase (A-specific), EC 1.3.1.0
   NADPH + H+ + 7-methyl-trans-oct-2-enoyl-ACP -> NADP + 7-methyl-octanoyl-ACP  (cytosol)

88. 7-methyl-octanoyl-ACP:malonyl-[acyl-carrier-protein] C-acyltransferase (decarboxylating), EC 2.3.1.0
   Malonyl-acyl-carrierprotein- + 7-methyl-octanoyl-ACP -> CO2 + ACP + 9-methyl-3-oxo-decanoyl-ACP  (cytosol)
   Genes: AXX16_RS16415 and AXX16_RS14480 and AXX16_RS16395 and AXX16_RS07290

89. 9-methyl-3-oxo-decanoyl-ACP:NADP+ oxidoreductase, EC 1.1.1.0
   NADPH + H+ + 9-methyl-3-oxo-decanoyl-ACP <-> NADP + 9-methyl-3-hydroxy-decanoyl-ACP  (cytosol)
   Genes: AXX16_RS07305 and AXX16_RS09075 and AXX16_RS16055 and AXX16_RS06965 and AXX16_RS13945 and AXX16_RS16405 and AXX16_RS14105 and AXX16_RS13850 and AXX16_RS13785 and AXX16_RS14500 and AXX16_RS08960 and AXX16_RS22385 and AXX16_RS14770

90. 9-methyl-3-hydroxy-decanoyl-ACP hydro-lyase, EC 4.2.1.0
   9-methyl-3-hydroxy-decanoyl-ACP -> H2O + 9-methyl-trans-dec-2-enoyl-ACP  (cytosol)

91. 9-methyl-trans-dec-2-enoyl-ACP:NAD+ oxidoreductase (A-specific), EC 1.3.1.0
   NADH + H+ + 9-methyl-trans-dec-2-enoyl-ACP -> NAD + 9-methyl-decanoyl-ACP  (cytosol)

92. 9-methyl-decanoyl-ACP:malonyl-[acyl-carrier-protein] C-acyltransferase (decarboxylating), EC 2.3.1.0
   Malonyl-acyl-carrierprotein- + 9-methyl-decanoyl-ACP -> CO2 + ACP + 11-methyl-3-oxo-dodecanoyl-ACP  (cytosol)
   Genes: AXX16_RS16415 and AXX16_RS14480 and AXX16_RS16395 and AXX16_RS07290

93. 11-methyl-3-oxo-dodecanoyl-ACP:NADP+ oxidoreductase, EC 1.1.1.0
   NADPH + H+ + 11-methyl-3-oxo-dodecanoyl-ACP <-> NADP + 11-methyl-3-hydroxy-dodecanoyl-ACP  (cytosol)
   Genes: AXX16_RS06965 and AXX16_RS09075 and AXX16_RS07305 and AXX16_RS16055 and AXX16_RS13945 and AXX16_RS16405 and AXX16_RS14105 and AXX16_RS13850 and AXX16_RS14500 and AXX16_RS13785 and AXX16_RS08960 and AXX16_RS22385 and AXX16_RS14770

94. 11-methyl-3-hydroxy-dodecanoyl-ACP hydro-lyase, EC 4.2.1.0
   11-methyl-3-hydroxy-dodecanoyl-ACP -> H2O + 11-methyl-trans-dodec-2-enoyl-ACP  (cytosol)

95. 11-methyl-trans-dodec-2-enoyl-ACP:NAD+ oxidoreductase (A-specific), EC 1.3.1.0
   NADH + H+ + 11-methyl-trans-dodec-2-enoyl-ACP -> NAD + 11-methyl-dodecanoyl-ACP  (cytosol)

96. 11-methyl-dodecanoyl-ACP:malonyl-[acyl-carrier-protein] C-acyltransferase (decarboxylating), EC 2.3.1.0
   Malonyl-acyl-carrierprotein- + 11-methyl-dodecanoyl-ACP -> CO2 + ACP + 13-methyl-3-oxo-tetra-decanoyl-ACP  (cytosol)
   Genes: AXX16_RS16415 and AXX16_RS14480 and AXX16_RS16395 and AXX16_RS07290

97. 13-methyl-3-oxo-tetra-decanoyl-ACP:NADP+ oxidoreductase, EC 1.1.1.0
   NADPH + H+ + 13-methyl-3-oxo-tetra-decanoyl-ACP <-> NADP + 13-methyl-3-hydroxy-tetra-decanoyl-ACP  (cytosol)
   Genes: AXX16_RS16055 and AXX16_RS07305 and AXX16_RS09075 and AXX16_RS06965 and AXX16_RS16405 and AXX16_RS13850 and AXX16_RS14105 and AXX16_RS13785 and AXX16_RS14500 and AXX16_RS08960 and AXX16_RS13945 and AXX16_RS22385 and AXX16_RS14770

98. 13-methyl-3-hydroxy-tetra-decanoyl-ACP hydro-lyase, EC 4.2.1.0
   13-methyl-3-hydroxy-tetra-decanoyl-ACP -> H2O + 13-methyl-trans-tetra-dec-2-enoyl-ACP  (cytosol)

99. 13-methyl-trans-tetra-dec-2-enoyl-ACP:NAD+ oxidoreductase (A-specific), EC 1.3.1.0
   NADH + H+ + 13-methyl-trans-tetra-dec-2-enoyl-ACP -> NAD + 13-methyl-tetra-decanoyl-ACP  (cytosol)

100. 13-methyl-tetra-decanoyl-ACP:malonyl-[acyl-carrier-protein] C-acyltransferase (decarboxylating), EC 2.3.1.0
   Malonyl-acyl-carrierprotein- + 13-methyl-tetra-decanoyl-ACP -> CO2 + ACP + 15-methyl-3-oxo-hexa-decanoyl-ACP  (cytosol)
   Genes: AXX16_RS16415 and AXX16_RS07290 and AXX16_RS16395 and AXX16_RS14480

101. 15-methyl-3-oxo-hexa-decanoyl-ACP:NADP+ oxidoreductase, EC 1.1.1.0
   NADPH + H+ + 15-methyl-3-oxo-hexa-decanoyl-ACP <-> NADP + 15-methyl-3-hydroxy-hexa-decanoyl-ACP  (cytosol)
   Genes: AXX16_RS16055 and AXX16_RS09075 and AXX16_RS07305 and AXX16_RS06965 and AXX16_RS13945 and AXX16_RS16405 and AXX16_RS13850 and AXX16_RS14105 and AXX16_RS13785 and AXX16_RS14500 and AXX16_RS08960 and AXX16_RS22385 and AXX16_RS14770

102. 15-methyl-3-hydroxy-hexa-decanoyl-ACP hydro-lyase, EC 4.2.1.0
   15-methyl-3-hydroxy-hexa-decanoyl-ACP -> H2O + 15-methyl-trans-hexa-dec-2-enoyl-ACP  (cytosol)

103. 15-methyl-trans-hexa-dec-2-enoyl-ACP:NAD+ oxidoreductase (A-specific), EC 1.3.1.0
   NADH + H+ + 15-methyl-trans-hexa-dec-2-enoyl-ACP -> NAD + 15-methyl-hexa-decanoyl-ACP  (cytosol)

104. 4-methyl-3-oxo-pentanoyl-ACP:NADP+ oxidoreductase, EC 1.1.1.0
   NADPH + H+ + 4-methyl-3-oxo-pentanoyl-ACP <-> NADP + 4-methyl-3-hydroxy-pentanoyl-ACP  (cytosol)
   Genes: AXX16_RS07305 and AXX16_RS09075 and AXX16_RS16055 and AXX16_RS06965 and AXX16_RS13945 and AXX16_RS16405 and AXX16_RS14105 and AXX16_RS13850 and AXX16_RS14500 and AXX16_RS13785 and AXX16_RS08960 and AXX16_RS22385 and AXX16_RS14770

105. 4-methyl-3-oxo-hexanoyl-ACP:NADP+ oxidoreductase, EC 1.1.1.0
   NADPH + H+ + 4-methyl-3-oxo-hexanoyl-ACP <-> NADP + 4-methyl-3-hydroxy-hexanoyl-ACP  (cytosol)
   Genes: AXX16_RS06965 and AXX16_RS16055 and AXX16_RS09075 and AXX16_RS07305 and AXX16_RS16405 and AXX16_RS13850 and AXX16_RS14105 and AXX16_RS14500 and AXX16_RS13785 and AXX16_RS08960 and AXX16_RS13945 and AXX16_RS22385 and AXX16_RS14770

106. 4-methyl-3-hydroxy-hexanoyl-ACP hydro-lyase, EC 4.2.1.0
   4-methyl-3-hydroxy-hexanoyl-ACP -> H2O + 4-methyl-trans-hex-2-enoyl-ACP  (cytosol)

107. 4-methyl-trans-hex-2-enoyl-ACP:NADP+ oxidoreductase (A-specific), EC 1.3.1.0
   NADPH + H+ + 4-methyl-trans-hex-2-enoyl-ACP -> NADP + 4-methyl-hexanoyl-ACP  (cytosol)

108. 4-methyl-hexanoyl-ACP:malonyl-[acyl-carrier-protein] C-acyltransferase (decarboxylating), EC 2.3.1.0
   Malonyl-acyl-carrierprotein- + 4-methyl-hexanoyl-ACP -> CO2 + ACP + 6-methyl-3-oxo-octanoyl-ACP  (cytosol)
   Genes: AXX16_RS16415 and AXX16_RS07290 and AXX16_RS16395 and AXX16_RS14480

109. 6-methyl-3-oxo-octanoyl-ACP:NADP+ oxidoreductase, EC 1.1.1.0
   NADPH + H+ + 6-methyl-3-oxo-octanoyl-ACP <-> NADP + 6-methyl-3-hydroxy-octanoyl-ACP  (cytosol)
   Genes: AXX16_RS16055 and AXX16_RS07305 and AXX16_RS09075 and AXX16_RS06965 and AXX16_RS16405 and AXX16_RS13850 and AXX16_RS14105 and AXX16_RS14500 and AXX16_RS13785 and AXX16_RS08960 and AXX16_RS13945 and AXX16_RS22385 and AXX16_RS14770